A KEGG organism pathway
Organism: Alteromonas sp. 4B03 (Prokaryotes > Bacteria > other Gammaproteobacteria > Alteromonas)
The steps and any description are KEGG's general ones. This genome's genes are matched to them by orthology.
Only part of this genome's gene assignments is listed here.

## Reactions
  Malonyl-[acp] methyl ester => 3-Ketoglutaryl-[acp] methyl ester. Malonyl-[acp] methyl ester + Malonyl-[acyl-carrier protein] <=> 3-Ketoglutaryl-[acp] methyl ester + CO2 + Acyl-carrier protein (R10115, EC 2.3.1.41). Catalysed by 3-oxoacyl-[acyl-carrier-protein] synthase I: fabB (VYL94_12160).
  Glutaryl-[acp] methyl ester => 3-Ketopimeloyl-[acp] methyl ester. Glutaryl-[acp] methyl ester + Malonyl-[acyl-carrier protein] <=> 3-Ketopimeloyl-[acp] methyl ester + CO2 + Acyl-carrier protein (R10119, EC 2.3.1.41). Catalysed by 3-oxoacyl-[acyl-carrier-protein] synthase I: fabB.
  Pimeloyl-[acyl-carrier protein] methyl ester => Pimeloyl-[acyl-carrier protein]. Pimeloyl-[acyl-carrier protein] methyl ester + H2O <=> Pimeloyl-[acyl-carrier protein] + Methanol (R09725, EC 3.1.1.85). Catalysed by pimeloyl-[acyl-carrier protein] methyl ester esterase: bioH (VYL94_19695).

The pathway described above: Biotin metabolism - Alteromonas sp. 4B03
KEGG pathway alts00780
Class: Metabolism > Metabolism of cofactors and vitamins

Biotin (vitamin H or vitamin B7) is the essential cofactor of biotin-dependent carboxylases, such as pyruvate carboxylase and acetyl-CoA carboxylase. Mammals cannot synthesize biotin, while in bacteria, fungi, and plants it is synthesized from pimelate thioester through different pathways. In E. coli and many organisms, pimelate thioester is derived from malonyl-ACP. The pathway starts with the methylation to malonyl-ACP methyl ester, followed by the fatty acid chain elongation cycle to form pimeloyl-ACP methyl ester, which is then demethylated to form pimeloyl-ACP. Pimeloyl-ACP is converted to biotin through the final four steps in the biotin bicyclic ring assembly, which are conserved among biotin-producing organisms. In B. subtilis, biotin is derived from pimeloyl-ACP formed by oxidative cleavage of long-chain acyl-ACPs. Some bacteria synthesize biotin from pimeloyl-CoA derived from pimelate. Biotin is covalently attached to biotin-dependent carboxylase by biotin protein ligase, also known as holocarboxylase synthase in mammals, to form an active holocarboxylase. After degradation of the biotinylated carboxylase into biocytin, it is further degraded by biotinidase to release free biotin, which is recycled in holocarboxylase synthesis. Biotin is catabolized by beta-oxidation of the valeric acid side chain or oxidation of sulfur in the heterocyclic ring.
